mannoseaerobicNH4 (SBRG/MetPath): Threonine and Lysine Metabolism
Organism: Escherichia coli str. K-12 substr. MG1655
19 reactions and 20 genes.

1. Aspartate kinase, EC 2.7.2.4
   L-Aspartate + ATP <=> 4-Phospho-L-aspartate + ADP  (cytosol)
   Genes: thrA or metL or lysC

2. Aspartate-semialdehyde dehydrogenase, EC 1.2.1.11
   L-Aspartate 4-semialdehyde + Nicotinamide adenine dinucleotide phosphate + Phosphate <=> 4-Phospho-L-aspartate + H+ + Nicotinamide adenine dinucleotide phosphate - reduced  (cytosol)
   Genes: asd

3. L-allo-threonine dehydrogenase, EC 1.1.1.381
   L-Allo-threonine + Nicotinamide adenine dinucleotide phosphate <=> L-2-Amino-3-oxobutanoate + H+ + Nicotinamide adenine dinucleotide phosphate - reduced  (cytosol)
   Genes: ydfG

4. L-2-amino-3-oxobutanoate decarboxylation (spontaneous), EC 1.1.1.381
   L-2-Amino-3-oxobutanoate + H+ => Aminoacetone + CO2  (cytosol)
   Genes: none (spontaneous)

5. Aminopropanol dehydrogenase reversible, EC 1.1.1.75, 2.3.1.37
   Aminoacetone + H+ + Nicotinamide adenine dinucleotide - reduced <=> 1-Aminopropan-2-ol + Nicotinamide adenine dinucleotide  (cytosol)
   Genes: gldA

6. Homoserine dehydrogenase (NADPH), EC 1.1.1.3
   L-Homoserine + Nicotinamide adenine dinucleotide phosphate <=> L-Aspartate 4-semialdehyde + H+ + Nicotinamide adenine dinucleotide phosphate - reduced  (cytosol)
   Genes: metL or thrA

7. Dihydrodipicolinate synthase
   L-Aspartate 4-semialdehyde + Pyruvate => 2,3-Dihydrodipicolinate + H+ + 2 H2O  (cytosol)
   Genes: dapA

8. Dihydrodipicolinate reductase (NADPH), EC 1.3.1.26
   2,3-Dihydrodipicolinate + H+ + Nicotinamide adenine dinucleotide phosphate - reduced => Nicotinamide adenine dinucleotide phosphate + 2,3,4,5-Tetrahydrodipicolinate  (cytosol)
   Genes: dapB

9. Tetrahydrodipicolinate succinylase, EC 2.3.1.117
   H2O + Succinyl-CoA + 2,3,4,5-Tetrahydrodipicolinate => Coenzyme A + N-Succinyl-2-L-amino-6-oxoheptanedioate  (cytosol)
   Genes: dapD

10. Succinyldiaminopimelate transaminase, EC 2.6.1.17
   2-Oxoglutarate + N-Succinyl-LL-2,6-diaminoheptanedioate <=> L-Glutamate + N-Succinyl-2-L-amino-6-oxoheptanedioate  (cytosol)
   Genes: argD

11. Homoserine kinase, EC 2.7.1.39
   ATP + L-Homoserine => ADP + H+ + O-Phospho-L-homoserine  (cytosol)
   Genes: thrB

12. Threonine synthase, EC 4.2.3.1
   H2O + O-Phospho-L-homoserine => Phosphate + L-Threonine  (cytosol)
   Genes: thrC

13. Threonine aldolase
   L-Threonine => Acetaldehyde + Glycine  (cytosol)
   Genes: glyA or ltaE

14. Phospho-L-threonine phosphatase (periplasmic), EC 3.1.3
   H2O + L-Threonine O-3-phosphate => Phosphate + L-Threonine  (periplasm)
   Genes: aphA

15. Succinyl-diaminopimelate desuccinylase, EC 3.5.1.18
   H2O + N-Succinyl-LL-2,6-diaminoheptanedioate => LL-2,6-Diaminoheptanedioate + Succinate  (cytosol)
   Genes: dapE

16. Diaminopimelate epimerase, EC 5.1.1.7
   LL-2,6-Diaminoheptanedioate <=> Meso-2,6-Diaminoheptanedioate  (cytosol)
   Genes: dapF

17. Diaminopimelate decarboxylase, EC 4.1.1.20
   Meso-2,6-Diaminoheptanedioate + H+ => CO2 + L-Lysine  (cytosol)
   Genes: lysA

18. Lysine decarboxylase, EC 4.1.1.18
   H+ + L-Lysine => 1,5-Diaminopentane + CO2  (cytosol)
   Genes: ldcC or cadA

19. L-allo-Threonine Aldolase
   L-Allo-threonine => Acetaldehyde + Glycine  (cytosol)
   Genes: glyA or ltaE